# Monobactam biosynthesis - Tardiphaga sp. vice278
KEGG pathway tarc00261
Organism: Tardiphaga sp. vice278 (Prokaryotes > Bacteria > Alphaproteobacteria > Tardiphaga)
Derived from the reference map by orthology, which does not show that the pathway is active here.
Only part of this genome's gene assignments is listed here.
Class: Metabolism > Biosynthesis of other secondary metabolites

[Reactions]
* (2S,4S)-4-Hydroxy-2,3,4,5-tetrahydrodipicolinate => 2,3,4,5-Tetrahydrodipicolinate. 2,3,4,5-Tetrahydrodipicolinate + NAD+ + H2O <=> (2S,4S)-4-Hydroxy-2,3,4,5-tetrahydrodipicolinate + NADH + H+ (R04198, EC 1.17.1.8). Catalysed by 4-hydroxy-tetrahydrodipicolinate reductase: FNL53_02180.
* (2S,4S)-4-Hydroxy-2,3,4,5-tetrahydrodipicolinate => 2,3,4,5-Tetrahydrodipicolinate. 2,3,4,5-Tetrahydrodipicolinate + NADP+ + H2O <=> (2S,4S)-4-Hydroxy-2,3,4,5-tetrahydrodipicolinate + NADPH + H+ (R04199, EC 1.17.1.8). Catalysed by 4-hydroxy-tetrahydrodipicolinate reductase: FNL53_02180.
